A KEGG organism pathway
Organism: Streptococcus dysgalactiae subsp. equisimilis GGS_124 (Prokaryotes > Bacteria > Bacilli > Streptococcus)
The steps and any description are KEGG's general ones. This genome's genes are matched to them by orthology.

[Reactions]
- L-Alanine <=> D-Alanine (R00401, EC 5.1.1.1). Catalysed by alanine racemase: acpS (SDEG_1866).
- D-Alanine => D-Alanyl-D-alanine. ATP + 2 D-Alanine <=> ADP + Orthophosphate + D-Alanyl-D-alanine (R01150, EC 6.3.2.4). Catalysed by D-alanine-D-alanine ligase: ddl (SDEG_1463).
- D-Alanine => O-D-Alanyl-poly(ribitol phosphate). ATP + D-Alanine + Poly(ribitol phosphate) <=> AMP + Diphosphate + O-D-Alanyl-poly(ribitol phosphate) (R02718, EC 6.1.1.13). Catalysed by D-alanine--poly(phosphoribitol) ligase subunit 1: dltA (SDEG_1309); D-alanine--poly(phosphoribitol) ligase subunit 2: dltC (SDEG_1307).
- D-Glutamate => UDP-N-acetylmuramoyl-L-alanyl-D-glutamate. ATP + UDP-N-acetylmuramoyl-L-alanine + D-Glutamate <=> ADP + Orthophosphate + UDP-N-acetylmuramoyl-L-alanyl-D-glutamate (R02783, EC 6.3.2.9). Catalysed by UDP-N-acetylmuramoylalanine--D-glutamate ligase: murD (SDEG_1510).
- L-Glutamate <=> D-Glutamate (R00260, EC 5.1.1.3). Catalysed by glutamate racemase: glr (SDEG_0413).

Name of this pathway: D-Amino acid metabolism - Streptococcus dysgalactiae subsp. equisimilis GGS_124
KEGG pathway sds00470
Class: Metabolism > Metabolism of other amino acids
